2702.457 (emmamglass/bacterialvaginosis_interactions): Pantothenate and CoA biosynthesis
Organism: Gardnerella vaginalis
10 reactions and 6 genes.
The model file names no subsystems; reactions are grouped by the subsystem or pathway that their identifiers have in BiGG, VMH, KEGG or MetaCyc, so a group may be only a fragment of its pathway.
The model names genes by KEGG entries, such as gva:HMPREF0424_1043. These are probably homologs, not this organism's own genes.

reaction | equation | compartment | EC | gene rule | PMID
Acetolactate Synthase | 2 Pyruvate + H+ -> ALCTT + CO2 | cytosol | 2.2.1.6 | gva:HMPREF0424_1043 | -
CoA:apo-[acyl-carrier-protein] pantetheinephosphotransferase | apo-ACP + CoA <-> Adenosine 3-5-bisphosphate + ACP | cytosol | 2.7.8.-, 2.7.8.7 | gva:HMPREF0424_1194 | -
ATP:pantothenate 4'-phosphotransferase | Pantetheine + ATP <-> Phosphopantetheine + ADP + H+ | cytosol | 2.7.1.33, 2.7.1.34 | gva:HMPREF0424_1063 | -
Pantetheine-Phosphate Adenylyltransferase | Phosphopantetheine + ATP -> PPi + Dephospho-CoA | cytosol | 2.7.7.3 | gva:HMPREF0424_0332 | -
Dephospho-Coa Kinase | Dephospho-CoA + ATP -> ADP + CoA + H+ | cytosol | 2.7.1.24 | gva:HMPREF0424_0605 | -
ATP:pantothenate 4'-phosphotransferase | N-Pantothenoylcysteine + ATP <-> (R)-4'-Phosphopantothenoyl-L-cysteine + ADP + H+ | cytosol | 2.7.1.33 | gva:HMPREF0424_1063 | -
(R)-pantetheine amidohydrolase | H2O + Pantetheine <-> PAN + Cysteamine | cytosol | 3.5.1.92 | - | -
ATP:pantothenate 4'-phosphotransferase | PAN + ATP <-> 4-phosphopantothenate + ADP + H+ | cytosol | 2.7.1.33 | gva:HMPREF0424_1063 | -
Pantothenate amidohydrolase | H2O + PAN <-> beta-Alanine + Pantoate | cytosol | 3.5.1.22 | - | -
(R)-Pantoate:NADP+ 2-oxidoreductase | Pantoate + NADP <-> 2-Dehydropantoate + NADPH + H+ | cytosol | 1.1.1.169 | gvh:HMPREF9231_0081 | -

Genes: gva:HMPREF0424_0605, gva:HMPREF0424_0332, gva:HMPREF0424_1043, gva:HMPREF0424_1194, gva:HMPREF0424_1063, gvh:HMPREF9231_0081